Lactobacillus curvatus strain RI-406 (Tjmoutinho/Lactobacillus): Purine metabolism
Organism: Latilactobacillus curvatus
34 reactions and 36 genes.
The model file names no subsystems; reactions are grouped by the subsystem or pathway that their identifiers have in BiGG, VMH, KEGG or MetaCyc, so a group may be only a fragment of its pathway.

- H2O + ATP → ADP + Phosphate + H+ in the cytosol. ATP phosphohydrolase (protein-secreting) (EC 3.6.1.15, 3.6.1.3, 3.6.1.5), encoded by 28038__SBML_DOT SBML_DOT__peg_._1108 or 28038__SBML_DOT SBML_DOT__peg_._478.
- H2O + Guanosine 3',5'-bis(diphosphate) → PPi + GDP in the cytosol. guanosine-3',5'-bis(diphosphate) 3'-diphosphohydrolase (EC 3.1.7.2), encoded by 28038__SBML_DOT SBML_DOT__peg_._1551.
- ATP + AMP + H+ ⇌ 2 ADP in the cytosol. ATP:AMP phosphotransferase (EC 2.7.4.3), encoded by 28038__SBML_DOT SBML_DOT__peg_._901.
- GTP + trdrd → H2O + dGTP + trdox in the cytosol. 2'-Deoxyguanosine 5'-triphosphate:oxydized-thioredoxin 2'-oxidoreductase (EC 1.17.4.2), encoded by 28038__SBML_DOT SBML_DOT__peg_._90.
- ATP + Deoxyguanosine ⇌ ADP + H+ + dGMP in the cytosol. ATP:deoxyguanosine 5'-phosphotransferase (EC 2.7.1.113), encoded by (28038__SBML_DOT SBML_DOT__peg_._1943 and 28038__SBML_DOT SBML_DOT__peg_._1943) or 28038__SBML_DOT SBML_DOT__peg_._1943.
- ATP + H+ + dGMP ⇌ ADP + dGDP in the cytosol. ATP:(d)GMP phosphotransferase (EC 2.7.4.12, 2.7.4.8), encoded by 28038__SBML_DOT SBML_DOT__peg_._1496 or 28038__SBML_DOT SBML_DOT__peg_._1496.
- H2O + Adenosine ⇌ D-Ribose + Adenine in the cytosol. Adenosine ribohydrolase (EC 3.2.2.1, 3.2.2.7, 3.2.2.8), encoded by 28038__SBML_DOT SBML_DOT__peg_._329 or 28038__SBML_DOT SBML_DOT__peg_._541.
- H2O + Xanthosine ⇌ D-Ribose + XAN in the cytosol. Xanthosine ribohydrolase (EC 3.2.2.1, 3.2.2.8), encoded by 28038__SBML_DOT SBML_DOT__peg_._329 or 28038__SBML_DOT SBML_DOT__peg_._541.
- H2O + Inosine ⇌ D-Ribose + HYXN in the cytosol. Inosine ribohydrolase (EC 3.2.2.1, 3.2.2.2, 3.2.2.8), encoded by 28038__SBML_DOT SBML_DOT__peg_._329 or 28038__SBML_DOT SBML_DOT__peg_._541.
- H2O + Guanosine ⇌ D-Ribose + Guanine in the cytosol. Guanosine ribohydrolase (EC 3.2.2.1, 3.2.2.8), encoded by 28038__SBML_DOT SBML_DOT__peg_._329 or 28038__SBML_DOT SBML_DOT__peg_._541.
- PRPP + Guanine → PPi + H+ + GMP in the cytosol. GMP:diphosphate 5-phospho-alpha-D-ribosyltransferase (EC 2.4.2.22, 2.4.2.7, 2.4.2.8), encoded by 28038__SBML_DOT SBML_DOT__peg_._1882.
- NADPH + 2 H+ + GMP → NADP + NH3 + IMP in the cytosol. inosine-5'-phosphate:NADP+ oxidoreductase (aminating) (EC 1.6.6.8, 1.7.1.7), encoded by 28038__SBML_DOT SBML_DOT__peg_._1277.
- GTP + L-Aspartate + IMP → Phosphate + GDP + 2 H+ + Adenylosuccinate in the cytosol. IMP:L-aspartate ligase (GDP-forming) (EC 6.3.4.4), encoded by 28038__SBML_DOT SBML_DOT__peg_._2061.
- Adenylosuccinate ⇌ AMP + Fumarate in the cytosol. N6-(1,2-dicarboxyethyl)AMP AMP-lyase (fumarate-forming) (EC 4.3.2.2), encoded by (28038__SBML_DOT SBML_DOT__peg_._1817 or 28038__SBML_DOT SBML_DOT__peg_._1818 or 28038__SBML_DOT SBML_DOT__peg_._637) or (28038__SBML_DOT SBML_DOT__peg_._1817 or 28038__SBML_DOT SBML_DOT__peg_._1818 or 28038__SBML_DOT SBML_DOT__peg_._637).
- SAICAR ⇌ H+ + Fumarate + AICAR in the cytosol. 1-(5'-Phosphoribosyl)-5-amino-4-(N-succinocarboxamide)-imidazole AMP-lyase (EC 4.3.2.2), encoded by (28038__SBML_DOT SBML_DOT__peg_._1817 or 28038__SBML_DOT SBML_DOT__peg_._1818 or 28038__SBML_DOT SBML_DOT__peg_._637) or (28038__SBML_DOT SBML_DOT__peg_._1817 or 28038__SBML_DOT SBML_DOT__peg_._1818 or 28038__SBML_DOT SBML_DOT__peg_._637).
- H2O + NAD + IMP ⇌ NADH + H+ + XMP in the cytosol. IMP:NAD+ oxidoreductase (EC 1.1.1.205), encoded by 28038__SBML_DOT SBML_DOT__peg_._338.
- ATP + H+ + GMP ⇌ ADP + GDP in the cytosol. ATP:GMP phosphotransferase (EC 2.7.4.8), encoded by 28038__SBML_DOT SBML_DOT__peg_._1496 or 28038__SBML_DOT SBML_DOT__peg_._1496.
- H2O + H+ + Guanine ⇌ NH3 + XAN in the cytosol. Guanine aminohydrolase (EC 3.5.4.3), encoded by 28038__SBML_DOT SBML_DOT__peg_._1234.
- PRPP + XAN → PPi + H+ + XMP in the cytosol. XMP:pyrophosphate phosphoribosyltransferase (EC 2.4.2.22, 2.4.2.8), encoded by 28038__SBML_DOT SBML_DOT__peg_._1882 or 28038__SBML_DOT SBML_DOT__peg_._639.
- PRPP + HYXN → PPi + H+ + IMP in the cytosol. IMP:diphosphate phospho-D-ribosyltransferase (EC 2.4.2.8), encoded by 28038__SBML_DOT SBML_DOT__peg_._1882.
- H2O + H+ + Adenine ⇌ NH3 + HYXN in the cytosol. Adenine aminohydrolase (EC 3.5.4.2), encoded by 28038__SBML_DOT SBML_DOT__peg_._452 or 28038__SBML_DOT SBML_DOT__peg_._453.
- PRPP + Adenine → PPi + AMP + H+ in the cytosol. AMP:diphosphate phospho-D-ribosyltransferase (EC 2.4.2.7, 2.4.2.8), encoded by 28038__SBML_DOT SBML_DOT__peg_._131.
- ATP + L-Aspartate + 5'-Phosphoribosyl-4-carboxy-5-aminoimidazole → ADP + Phosphate + H+ + SAICAR in the cytosol. 1-(5-Phosphoribosyl)-5-amino-4-carboxyimidazole:L-aspartate ligase (ADP-forming) (EC 6.3.2.6), encoded by 28038__SBML_DOT SBML_DOT__peg_._1816.
- H2O + ADPribose → AMP + 2 H+ + ribose-5-phosphate in the cytosol. ADPribose ribophosphohydrolase (EC 3.6.1.-, 3.6.1.13, 3.6.1.21), encoded by 28038__SBML_DOT SBML_DOT__peg_._597.
- ATP + Deoxyadenosine ⇌ ADP + H+ + dAMP in the cytosol. ATP:deoxyadenosine 5'-phosphotransferase (EC 2.7.1.76), encoded by 28038__SBML_DOT SBML_DOT__peg_._1943 and 28038__SBML_DOT SBML_DOT__peg_._1943.
- ATP + H+ + dAMP ⇌ ADP + dADP in the cytosol. ATP:dAMP phosphotransferase (EC 2.7.4.11, 2.7.4.3), encoded by 28038__SBML_DOT SBML_DOT__peg_._901.
- ADP + trdrd → H2O + dADP + trdox in the cytosol. 2'-Deoxyadenosine 5'-diphosphate:oxidized-thioredoxin 2'-oxidoreductase (EC 1.17.4.1), encoded by (28038__SBML_DOT SBML_DOT__peg_._1298 or 28038__SBML_DOT SBML_DOT__peg_._506) and (28038__SBML_DOT SBML_DOT__peg_._1450 or 28038__SBML_DOT SBML_DOT__peg_._507) and (28038__SBML_DOT SBML_DOT__peg_._1451 or 28038__SBML_DOT SBML_DOT__peg_._508 or 28038__SBML_DOT SBML_DOT__peg_._509).
- ATP + GTP ⇌ AMP + 2 H+ + Guanosine 5'-triphosphate,3'-diphosphate in the cytosol. ATP:GTP 3'-diphosphotransferase (EC 2.7.6.5), encoded by 28038__SBML_DOT SBML_DOT__peg_._1551 or 28038__SBML_DOT SBML_DOT__peg_._71.
- H2O + ATP + L-Glutamine + N-Formyl-GAR → ADP + Phosphate + L-Glutamate + H+ + 5'-Phosphoribosylformylglycinamidine in the cytosol. 5'-Phosphoribosylformylglycinamide:L-glutamine amido-ligase (ADP-forming) (EC 6.3.5.3), encoded by 28038__SBML_DOT SBML_DOT__peg_._1814 and 28038__SBML_DOT SBML_DOT__peg_._1815.
- ATP + Adenosine ⇌ ADP + AMP + H+ in the cytosol. ATP:adenosine 5'-phosphotransferase (EC 2.7.1.20, 2.7.1.74), encoded by 28038__SBML_DOT SBML_DOT__peg_._37.
- GDP + trdrd → H2O + dGDP + trdox in the cytosol. 2'-Deoxyguanosine 5'-diphosphate:oxidized-thioredoxin 2'-oxidoreductase (EC 1.17.4.1), encoded by (28038__SBML_DOT SBML_DOT__peg_._1298 or 28038__SBML_DOT SBML_DOT__peg_._506) and (28038__SBML_DOT SBML_DOT__peg_._1450 or 28038__SBML_DOT SBML_DOT__peg_._507) and (28038__SBML_DOT SBML_DOT__peg_._1451 or 28038__SBML_DOT SBML_DOT__peg_._508 or 28038__SBML_DOT SBML_DOT__peg_._509).
- H2O + 5-Hydroxyisourate → H+ + 5-Hydroxy-2-oxo-4-ureido-2,5-dihydro-1H-imidazole-5-carboxylate in the cytosol. 5-Hydroxyisourate amidohydrolase (EC 3.5.2.17), encoded by 28038__SBML_DOT SBML_DOT__peg_._1438.
- 5-Hydroxy-2-oxo-4-ureido-2,5-dihydro-1H-imidazole-5-carboxylate → CO2 + (R)-Allantoin in the cytosol. rxn04457, no gene assigned.
- ATP + trdrd → H2O + dATP + trdox in the cytosol. 2'-Deoxyadenosine 5'-triphosphate:oxydized-thioredoxin 2'-oxidoreductase (EC 1.17.4.2), encoded by 28038__SBML_DOT SBML_DOT__peg_._90.

Genes: 28038__SBML_DOT, SBML_DOT__peg_._1882, SBML_DOT__peg_._1108, SBML_DOT__peg_._478, SBML_DOT__peg_._1817, SBML_DOT__peg_._1818, SBML_DOT__peg_._637, SBML_DOT__peg_._1551, SBML_DOT__peg_._1277, SBML_DOT__peg_._901, SBML_DOT__peg_._452, SBML_DOT__peg_._453, SBML_DOT__peg_._90, SBML_DOT__peg_._1943, SBML_DOT__peg_._329, SBML_DOT__peg_._541, SBML_DOT__peg_._131, SBML_DOT__peg_._2061, SBML_DOT__peg_._1496, SBML_DOT__peg_._1816, SBML_DOT__peg_._639, SBML_DOT__peg_._597, SBML_DOT__peg_._1298, SBML_DOT__peg_._506, SBML_DOT__peg_._1450, SBML_DOT__peg_._507, SBML_DOT__peg_._1451, SBML_DOT__peg_._508, SBML_DOT__peg_._509, SBML_DOT__peg_._71, SBML_DOT__peg_._338, SBML_DOT__peg_._1814, SBML_DOT__peg_._1815, SBML_DOT__peg_._37, SBML_DOT__peg_._1438, SBML_DOT__peg_._1234